Microbial metabolism in diverse environments - Pseudazoarcus pumilus (part 1 of 2)
KEGG pathway atw01120
Organism: Pseudazoarcus pumilus (Prokaryotes > Bacteria > Betaproteobacteria > Pseudazoarcus)
The steps and any description are KEGG's general ones. This genome's genes are matched to them by orthology.
Class: Pathway map

Ectoine biosynthesis, aspartate => ectoine (module M00033, complete in this genome)
1. L-Aspartate <=> 4-Phospho-L-aspartate. ATP + L-Aspartate <=> ADP + 4-Phospho-L-aspartate (R00480, EC 2.7.2.4). Catalysed by aspartate kinase: C0099_09615.
2. 4-Phospho-L-aspartate <=> L-Aspartate 4-semialdehyde. L-Aspartate 4-semialdehyde + Orthophosphate + NADP+ <=> 4-Phospho-L-aspartate + NADPH + H+ (R02291, EC 1.2.1.11). Catalysed by aspartate-semialdehyde dehydrogenase: asd (C0099_07175).
3. L-Aspartate 4-semialdehyde <=> L-2,4-Diaminobutanoate. L-Glutamate + L-Aspartate 4-semialdehyde <=> 2-Oxoglutarate + L-2,4-Diaminobutanoate (R06977, EC 2.6.1.76). Catalysed by diaminobutyrate-2-oxoglutarate transaminase: ectB (C0099_07685), ectB (C0099_08945), C0099_14095.
4. L-2,4-Diaminobutanoate <=> N(gamma)-Acetyldiaminobutyrate. L-2,4-Diaminobutanoate + Acetyl-CoA <=> N(gamma)-Acetyldiaminobutyrate + CoA (R06978, EC 2.3.1.178). Catalysed by L-2,4-diaminobutyric acid acetyltransferase: ectA (C0099_07690).
5. N(gamma)-Acetyldiaminobutyrate <=> Ectoine. N(gamma)-Acetyldiaminobutyrate <=> H2O + Ectoine (R06979, EC 4.2.1.108). Catalysed by L-ectoine synthase: ectC (C0099_07680).

Pentose phosphate pathway, non-oxidative phase, fructose-6P => ribose-5P (module M00007, complete in this genome)
1. D-Fructose 6-phosphate + D-Glyceraldehyde 3-phosphate <=> D-Erythrose 4-phosphate + D-Xylulose 5-phosphate (R01067, EC 2.2.1.1). Catalysed by transketolase: tkt (C0099_04210).
2. D-Erythrose 4-phosphate + D-Fructose 6-phosphate <=> Sedoheptulose 7-phosphate + D-Glyceraldehyde 3-phosphate. Sedoheptulose 7-phosphate + D-Glyceraldehyde 3-phosphate <=> D-Erythrose 4-phosphate + D-Fructose 6-phosphate (R08575, EC 2.2.1.2). Catalysed by transaldolase: tal (C0099_05285).
3. Sedoheptulose 7-phosphate + D-Glyceraldehyde 3-phosphate <=> D-Ribose 5-phosphate + D-Xylulose 5-phosphate (R01641, EC 2.2.1.1). Catalysed by transketolase: tkt.
4. D-Xylulose 5-phosphate <=> D-Ribulose 5-phosphate. D-Ribulose 5-phosphate <=> D-Xylulose 5-phosphate (R01529, EC 5.1.3.1). Catalysed by ribulose-phosphate 3-epimerase: C0099_06100.
5. D-Ribulose 5-phosphate <=> D-Ribose 5-phosphate. D-Ribose 5-phosphate <=> D-Ribulose 5-phosphate (R01056, EC 5.3.1.6). Catalysed by ribose 5-phosphate isomerase A: C0099_04245.

Denitrification, nitrate => nitrogen (module M00529, complete in this genome)
1. Nitrate <=> Nitrite. Nitrite + Acceptor + H2O <=> Nitrate + Reduced acceptor (R00798, EC 1.7.99.-). Catalysed by nitrate reductase / nitrite oxidoreductase, alpha subunit: C0099_08640; nitrate reductase / nitrite oxidoreductase, beta subunit: narH (C0099_08635); assimilatory nitrate reductase catalytic subunit: C0099_03580; nitrate reductase gamma subunit: narI (C0099_08625).
2. Nitrite <=> Nitric oxide. Nitric oxide + H2O + Ferricytochrome c <=> Nitrite + Ferrocytochrome c + H+ (R00783, EC 1.7.2.1). Catalysed by nitrite reductase (NO-forming): C0099_00820. Alternatively: Nitric oxide + H2O + Oxidized azurin <=> Nitrite + Reduced azurin + H+ (R00785, EC 1.7.2.1). Catalysed by nitrite reductase (NO-forming): C0099_00820.
3. Nitric oxide <=> Nitrous oxide. 2 Nitric oxide + 2 Ferrocytochrome c + 2 H+ <=> Nitrous oxide + 2 Ferricytochrome c + H2O (R00294, EC 1.7.2.5). Catalysed by nitric oxide reductase subunit C: C0099_08805, C0099_09285; nitric oxide reductase subunit B: C0099_08810, C0099_09290.
4. Nitrous oxide <=> Nitrogen. Nitrogen + 2 Ferricytochrome c + H2O <=> Nitrous oxide + 2 Ferrocytochrome c + 2 H+ (R02804, EC 1.7.2.4). Catalysed by nitrous-oxide reductase: C0099_08710.

Assimilatory nitrate reduction, nitrate => ammonia (module M00531, complete in this genome)
1. Nitrate <=> Nitrite. Reaction R00798 (C0099_08640, narH, C0099_03580, narI), as in step 1 of module M00529.
2. Nitrite <=> Ammonia. Ammonia + 3 NAD+ + 2 H2O <=> Nitrite + 3 NADH + 3 H+ (R00787, EC 1.7.1.4). Catalysed by nitrite reductase [NAD(P)H] small subunit: nirD (C0099_03605); nitrite reductase [NAD(P)H] large subunit: C0099_03610. Alternatively: Ammonia + 3 NADP+ + 2 H2O <=> Nitrite + 3 NADPH + 3 H+ (R00789, EC 1.7.1.4). Catalysed by nitrite reductase [NAD(P)H] small subunit: nirD; nitrite reductase [NAD(P)H] large subunit: C0099_03610.

Phosphate acetyltransferase-acetate kinase pathway, acetyl-CoA => acetate (module M00579, complete in this genome)
1. Acetyl-CoA <=> Acetyl phosphate. Acetyl-CoA + Orthophosphate <=> CoA + Acetyl phosphate (R00230, EC 2.3.1.8). Catalysed by phosphate acetyltransferase: C0099_01220.
2. Acetyl phosphate <=> Acetate. ATP + Acetate <=> ADP + Acetyl phosphate (R00315, EC 2.7.2.1). Catalysed by acetate kinase: C0099_01215.

CAM (Crassulacean acid metabolism), dark (module M00168, complete in this genome)
1. Phosphoenolpyruvate + CO2 <=> Oxaloacetate. Orthophosphate + Oxaloacetate <=> H2O + Phosphoenolpyruvate + CO2 (R00345, EC 4.1.1.31). Catalysed by phosphoenolpyruvate carboxylase: C0099_03965.
2. Oxaloacetate <=> (S)-Malate. (S)-Malate + NAD+ <=> Oxaloacetate + NADH + H+ (R00342, EC 1.1.1.37). Catalysed by malate dehydrogenase: C0099_09415.

Reductive pentose phosphate cycle (Calvin cycle) (module M00165, partly present)
1. CO2 + D-Ribulose 1,5-bisphosphate <=> 3-Phospho-D-glycerate. Reaction R00024. No gene is listed for this step.
2. 3-Phospho-D-glycerate <=> 3-Phospho-D-glyceroyl phosphate. ATP + 3-Phospho-D-glycerate <=> ADP + 3-Phospho-D-glyceroyl phosphate (R01512, EC 2.7.2.3). Catalysed by phosphoglycerate kinase: pgk (C0099_04200).
3. 3-Phospho-D-glyceroyl phosphate <=> D-Glyceraldehyde 3-phosphate. D-Glyceraldehyde 3-phosphate + Orthophosphate + NAD+ <=> 3-Phospho-D-glyceroyl phosphate + NADH + H+ (R01061, EC 1.2.1.12). Catalysed by glyceraldehyde 3-phosphate dehydrogenase (phosphorylating): gap (C0099_04205).
4. D-Glyceraldehyde 3-phosphate <=> Glycerone phosphate (R01015, EC 5.3.1.1). Catalysed by triosephosphate isomerase (TIM): C0099_07405.
5. D-Glyceraldehyde 3-phosphate + Glycerone phosphate <=> D-Fructose 1,6-bisphosphate. D-Fructose 1,6-bisphosphate <=> Glycerone phosphate + D-Glyceraldehyde 3-phosphate (R01068, EC 4.1.2.13). Catalysed by fructose-bisphosphate aldolase, class II: C0099_04195.
6. D-Fructose 1,6-bisphosphate <=> D-Fructose 6-phosphate. D-Fructose 1,6-bisphosphate + H2O <=> D-Fructose 6-phosphate + Orthophosphate (R00762, EC 3.1.3.11). Catalysed by fructose-1,6-bisphosphatase I: C0099_03720.
7. D-Fructose 6-phosphate + D-Glyceraldehyde 3-phosphate <=> D-Erythrose 4-phosphate + D-Xylulose 5-phosphate. Reaction R01067 (tkt), as in step 1 of module M00007.
8. D-Erythrose 4-phosphate + Glycerone phosphate <=> Sedoheptulose 1,7-bisphosphate. Sedoheptulose 1,7-bisphosphate <=> Glycerone phosphate + D-Erythrose 4-phosphate (R01829, EC 4.1.2.13). Catalysed by fructose-bisphosphate aldolase, class II: C0099_04195.
9. From the product of step 7: D-Erythrose 4-phosphate + D-Fructose 6-phosphate <=> Sedoheptulose 7-phosphate + D-Glyceraldehyde 3-phosphate. Reaction R08575 (tal), as in step 2 of module M00007.
10. From the product of step 8: Sedoheptulose 1,7-bisphosphate <=> Sedoheptulose 7-phosphate. Reaction R01845. No gene is listed for this step.
11. Sedoheptulose 7-phosphate + D-Glyceraldehyde 3-phosphate <=> D-Ribose 5-phosphate + D-Xylulose 5-phosphate. Reaction R01641 (tkt), as in step 3 of module M00007.
12. D-Ribose 5-phosphate <=> D-Ribulose 5-phosphate. Reaction R01056 (C0099_04245), as in step 5 of module M00007.
13. From the product of step 11: D-Xylulose 5-phosphate <=> D-Ribulose 5-phosphate. Reaction R01529 (C0099_06100), as in step 4 of module M00007.
14. D-Ribulose 5-phosphate <=> D-Ribulose 1,5-bisphosphate. Reaction R01523. No gene is listed for this step.

Reductive citrate cycle (Arnon-Buchanan cycle) (module M00173, partly present)
1. Acetyl-CoA <=> Pyruvate. Reaction R01196 or R10866. No gene is listed for this step.
2. Pyruvate <=> Phosphoenolpyruvate. ATP + Pyruvate + H2O <=> AMP + Phosphoenolpyruvate + Orthophosphate (R00199, EC 2.7.9.2). Catalysed by pyruvate, water dikinase: C0099_09230.
3. Phosphoenolpyruvate <=> Oxaloacetate. Reaction R00345 (C0099_03965), as in step 1 of module M00168.
4. Oxaloacetate <=> (S)-Malate. Reaction R00342 (C0099_09415), as in step 2 of module M00168.
5. (S)-Malate <=> Fumarate. (S)-Malate <=> Fumarate + H2O (R01082, EC 4.2.1.2). Catalysed by fumarate hydratase, class I: C0099_06480; fumarate hydratase, class II: fumC (C0099_04180).
6. Fumarate <=> Succinate. Quinone + Succinate <=> Hydroquinone + Fumarate (R02164, EC 1.3.5.1). Catalysed by succinate dehydrogenase flavoprotein subunit: sdhA (C0099_09395); succinate dehydrogenase iron-sulfur subunit: sdhB (C0099_09390); succinate dehydrogenase cytochrome b subunit: sdhC (C0099_09405); succinate dehydrogenase membrane anchor subunit: sdhD (C0099_09400).
7. Succinate <=> Succinyl-CoA. ATP + Succinate + CoA <=> ADP + Orthophosphate + Succinyl-CoA (R00405, EC 6.2.1.5). Catalysed by succinyl-CoA synthetase alpha subunit: C0099_06085; succinyl-CoA synthetase beta subunit: C0099_06080.
8. Succinyl-CoA <=> 2-Oxoglutarate. Reaction R01197. No gene is listed for this step.
9. 2-Oxoglutarate <=> Isocitrate. Isocitrate + NADP+ <=> 2-Oxoglutarate + CO2 + NADPH + H+ (R00267, EC 1.1.1.42). Catalysed by isocitrate dehydrogenase: C0099_11250.
10. Isocitrate <=> cis-Aconitate. Isocitrate <=> cis-Aconitate + H2O (R01900, EC 4.2.1.3). Catalysed by aconitate hydratase: acnA (C0099_09825); aconitate hydratase 2 / 2-methylisocitrate dehydratase: acnB (C0099_09430).
11. cis-Aconitate <=> Citrate. Citrate <=> cis-Aconitate + H2O (R01325, EC 4.2.1.3). Catalysed by aconitate hydratase: acnA; aconitate hydratase 2 / 2-methylisocitrate dehydratase: acnB.
12. Citrate <=> (3S)-Citryl-CoA. Reaction R01322. No gene is listed for this step.
13. (3S)-Citryl-CoA <=> Oxaloacetate + Acetyl-CoA. Reaction R00354. No gene is listed for this step.

Formaldehyde assimilation, serine pathway (module M00346, partly present)
1. Glycine <=> L-Serine. 5,10-Methylenetetrahydrofolate + Glycine + H2O <=> Tetrahydrofolate + L-Serine (R00945, EC 2.1.2.1). Catalysed by glycine hydroxymethyltransferase: glyA (C0099_06830).
2. L-Serine <=> Hydroxypyruvate. L-Serine + Glyoxylate <=> Hydroxypyruvate + Glycine (R00588, EC 2.6.1.45). Catalysed by alanine-glyoxylate transaminase / serine-glyoxylate transaminase / serine-pyruvate transaminase: C0099_11245, C0099_14725.
3. Hydroxypyruvate <=> D-Glycerate. D-Glycerate + NAD+ <=> Hydroxypyruvate + NADH + H+ (R01388, EC 1.1.1.29, 1.1.1.81). Catalysed by glycerate dehydrogenase: C0099_03230; glyoxylate/hydroxypyruvate/2-ketogluconate reductase: C0099_10910.
4. D-Glycerate <=> 2-Phospho-D-glycerate. D-Glycerate + ATP <=> 2-Phospho-D-glycerate + ADP (R08572, EC 2.7.1.165). Catalysed by glycerate 2-kinase: C0099_05785.
5. 2-Phospho-D-glycerate <=> Phosphoenolpyruvate. 2-Phospho-D-glycerate <=> Phosphoenolpyruvate + H2O (R00658, EC 4.2.1.11). Catalysed by enolase 1/2/3: C0099_09155.
6. Phosphoenolpyruvate <=> Oxaloacetate. Reaction R00345 (C0099_03965), as in step 1 of module M00168.
7. Oxaloacetate <=> (S)-Malate. Reaction R00342 (C0099_09415), as in step 2 of module M00168.
8. (S)-Malate <=> L-Malyl-CoA. Reaction R01256. No gene is listed for this step.
9. L-Malyl-CoA <=> Glyoxylate. Reaction R00473. No gene is listed for this step.
10. Glyoxylate <=> Glycine. Reaction R00588 (C0099_11245, C0099_14725), as in step 2 of module M00346.

Pentose phosphate pathway (Pentose phosphate cycle) (module M00004, partly present)
1. beta-D-Glucose 6-phosphate <=> D-Glucono-1,5-lactone 6-phosphate. Reaction R02736 or R10907. No gene is listed for this step.
2. D-Glucono-1,5-lactone 6-phosphate <=> 6-Phospho-D-gluconate. Reaction R02035. No gene is listed for this step.
3. 6-Phospho-D-gluconate <=> D-Ribulose 5-phosphate. Reaction R01528 or R10221. No gene is listed for this step.
4. D-Ribulose 5-phosphate <=> D-Xylulose 5-phosphate. Reaction R01529 (C0099_06100), as in step 4 of module M00007.
5. From the product of step 3: D-Ribulose 5-phosphate <=> D-Ribose 5-phosphate. Reaction R01056 (C0099_04245), as in step 5 of module M00007.
6. D-Ribose 5-phosphate + D-Xylulose 5-phosphate <=> Sedoheptulose 7-phosphate + D-Glyceraldehyde 3-phosphate. Reaction R01641 (tkt), as in step 3 of module M00007.
7. Sedoheptulose 7-phosphate + D-Glyceraldehyde 3-phosphate <=> D-Erythrose 4-phosphate + D-Fructose 6-phosphate. Reaction R08575 (tal), as in step 2 of module M00007.
8. D-Erythrose 4-phosphate + D-Xylulose 5-phosphate <=> D-Fructose 6-phosphate + D-Glyceraldehyde 3-phosphate. Reaction R01067 (tkt), as in step 1 of module M00007.
9. D-Fructose 6-phosphate <=> alpha-D-Glucose 6-phosphate. alpha-D-Glucose 6-phosphate <=> D-Fructose 6-phosphate (R13199, EC 5.3.1.9). Catalysed by glucose-6-phosphate isomerase: C0099_11375.
10. alpha-D-Glucose 6-phosphate <=> beta-D-Glucose 6-phosphate (R02739, EC 5.1.3.15, 5.3.1.9). Catalysed by glucose-6-phosphate 1-epimerase: C0099_08880; glucose-6-phosphate isomerase: C0099_11375.

Assimilatory sulfate reduction, sulfate => H2S (module M00176, partly present)
1. Sulfate <=> Adenylyl sulfate. ATP + Sulfate <=> Diphosphate + Adenylyl sulfate (R00529, EC 2.7.7.4). Catalysed by bifunctional enzyme CysN/CysC: C0099_04375; sulfate adenylyltransferase subunit 1: C0099_01960; sulfate adenylyltransferase subunit 2: C0099_01970, C0099_04370.
2. Adenylyl sulfate <=> 3'-Phosphoadenylyl sulfate. ATP + Adenylyl sulfate <=> ADP + 3'-Phosphoadenylyl sulfate (R00509, EC 2.7.1.25). Catalysed by bifunctional enzyme CysN/CysC: C0099_04375.
3. 3'-Phosphoadenylyl sulfate <=> Sulfite. Thioredoxin + 3'-Phosphoadenylyl sulfate <=> Thioredoxin disulfide + Sulfite + Adenosine 3',5'-bisphosphate (R02021, EC 1.8.4.8). Catalysed by phosphoadenosine phosphosulfate reductase: C0099_01975.
4. Sulfite <=> Hydrogen sulfide. Hydrogen sulfide + 3 NADP+ + 3 H2O <=> Sulfite + 3 NADPH + 3 H+ (R00858, EC 1.8.1.2). Catalysed by sulfite reductase (NADPH) hemoprotein beta-component: C0099_01985.

Further reactions
- Acetyl-CoA <=> Malonyl-CoA. ATP + Acetyl-CoA + HCO3- <=> ADP + Orthophosphate + Malonyl-CoA (R00742, EC 6.4.1.2). Catalysed by acetyl-CoA carboxylase, biotin carboxylase subunit: accC (C0099_12380); acetyl-CoA carboxylase carboxyl transferase subunit alpha: C0099_03445; acetyl-CoA carboxylase carboxyl transferase subunit beta: C0099_07210; acetyl-CoA carboxylase biotin carboxyl carrier protein: C0099_12375.
- 3-Hydroxypropionyl-CoA <=> Propenoyl-CoA. 3-Hydroxypropionyl-CoA <=> Propenoyl-CoA + H2O (R03045, EC 4.2.1.17). Catalysed by enoyl-CoA hydratase: C0099_05915; 3-hydroxyacyl-CoA dehydrogenase / enoyl-CoA hydratase / 3-hydroxybutyryl-CoA epimerase: C0099_02015.
- Propenoyl-CoA <=> Propanoyl-CoA. Propanoyl-CoA + NADP+ <=> Propenoyl-CoA + NADPH + H+ (R00919, EC 1.3.1.-). Catalysed by acrylyl-CoA reductase (NADPH): C0099_09470.
- Propanoyl-CoA <=> (S)-Methylmalonyl-CoA. ATP + Propanoyl-CoA + HCO3- <=> ADP + Orthophosphate + (S)-Methylmalonyl-CoA (R01859, EC 6.4.1.3). Catalysed by propionyl-CoA carboxylase alpha subunit: accC (C0099_02855); propionyl-CoA carboxylase beta subunit: C0099_02850.
- (R)-Methylmalonyl-CoA <=> Succinyl-CoA (R00833, EC 5.4.99.2). Catalysed by methylmalonyl-CoA mutase: C0099_02840.
- Crotonoyl-CoA <=> (S)-3-Hydroxybutanoyl-CoA. (S)-3-Hydroxybutanoyl-CoA <=> Crotonoyl-CoA + H2O (R03026, EC 4.2.1.17). Catalysed by enoyl-CoA hydratase: C0099_05915; 3-hydroxyacyl-CoA dehydrogenase / enoyl-CoA hydratase / 3-hydroxybutyryl-CoA epimerase: C0099_02015.
- (S)-3-Hydroxybutanoyl-CoA <=> Acetoacetyl-CoA. (S)-3-Hydroxybutanoyl-CoA + NAD+ <=> Acetoacetyl-CoA + NADH + H+ (R01975, EC 1.1.1.35). Catalysed by 3-hydroxyacyl-CoA dehydrogenase / enoyl-CoA hydratase / 3-hydroxybutyryl-CoA epimerase: C0099_02015; 3-hydroxyacyl-CoA dehydrogenase: C0099_02025.
- Acetoacetyl-CoA <=> Acetyl-CoA. 2 Acetyl-CoA <=> CoA + Acetoacetyl-CoA (R00238, EC 2.3.1.9). Catalysed by acetyl-CoA C-acetyltransferase: C0099_02010, C0099_11395.
- 2-Hydroxymuconate <=> gamma-Oxalocrotonate (R03966, EC 5.3.2.6). Catalysed by 4-oxalocrotonate tautomerase: C0099_10385.
- 2-Hydroxy-2,4-pentadienoate <=> 4-Hydroxy-2-oxopentanoate. 2-Hydroxy-2,4-pentadienoate + H2O <=> 4-Hydroxy-2-oxopentanoate (R02601, EC 4.2.1.80). Catalysed by 2-keto-4-pentenoate hydratase: C0099_14745, C0099_14930.
- 2-Hydroxy-5-methyl-cis,cis-muconate <=> 2-Oxo-5-methyl-cis-muconate (R05389, EC 5.3.2.6). Catalysed by 4-oxalocrotonate tautomerase: C0099_10385.
- Acetoacetyl-CoA <=> (R)-3-Hydroxybutanoyl-CoA. (R)-3-Hydroxybutanoyl-CoA + NADP+ <=> Acetoacetyl-CoA + NADPH + H+ (R01977, EC 1.1.1.36). Catalysed by acetoacetyl-CoA reductase: C0099_09540, C0099_09545.
- Oxaloacetate + Acetyl-CoA <=> Citrate. Citrate + CoA <=> Acetyl-CoA + H2O + Oxaloacetate (R00351, EC 2.3.3.1). Catalysed by citrate synthase: gltA (C0099_09380).
- Isocitrate <=> Oxalosuccinate. Isocitrate + NADP+ <=> Oxalosuccinate + NADPH + H+ (R01899, EC 1.1.1.42). Catalysed by isocitrate dehydrogenase: C0099_11250.
- Oxalosuccinate <=> 2-Oxoglutarate. Oxalosuccinate <=> 2-Oxoglutarate + CO2 (R00268, EC 1.1.1.42). Catalysed by isocitrate dehydrogenase: C0099_11250.
- 2-Oxoglutarate <=> L-Glutamate. L-Glutamate + NADP+ + H2O <=> 2-Oxoglutarate + Ammonia + NADPH + H+ (R00248, EC 1.4.1.13, 1.4.1.4). Catalysed by glutamate dehydrogenase (NADP+): C0099_00195, C0099_02175, C0099_08200; glutamate synthase (NADPH) large chain: C0099_00720; glutamate synthase (NADPH) small chain: gltD (C0099_00725).
- 5-Oxopentanoate <=> Glutarate. 5-Oxopentanoate + NAD+ + H2O <=> Glutarate + NADH + H+ (R02401, EC 1.2.1.20). Catalysed by succinate-semialdehyde dehydrogenase / glutarate-semialdehyde dehydrogenase: gabD (C0099_08870), C0099_14085.
- Glutaryl-CoA <=> Crotonoyl-CoA. Glutaryl-CoA + Electron-transferring flavoprotein <=> Crotonoyl-CoA + Reduced electron-transferring flavoprotein + CO2 (R02488, EC 1.3.8.6). Catalysed by glutaryl-CoA dehydrogenase: C0099_00090.
- 5-Carboxy-2-pentenoyl-CoA <=> (3S)-3-Hydroxyadipyl-CoA. 5-Carboxy-2-pentenoyl-CoA + H2O <=> (3S)-3-Hydroxyadipyl-CoA (R06942, EC 4.2.1.17). Catalysed by enoyl-CoA hydratase: C0099_05915; 3-hydroxyacyl-CoA dehydrogenase / enoyl-CoA hydratase / 3-hydroxybutyryl-CoA epimerase: C0099_02015.
- (3S)-3-Hydroxyadipyl-CoA <=> 3-Oxoadipyl-CoA. (3S)-3-Hydroxyadipyl-CoA + NAD+ <=> 3-Oxoadipyl-CoA + NADH + H+ (R06941, EC 1.1.1.35). Catalysed by 3-hydroxyacyl-CoA dehydrogenase / enoyl-CoA hydratase / 3-hydroxybutyryl-CoA epimerase: C0099_02015.
- Acetate <=> Acetyl-CoA. ATP + Acetate + CoA <=> AMP + Diphosphate + Acetyl-CoA (R00235, EC 6.2.1.1). Catalysed by acetyl-CoA synthetase: acs (C0099_06485).
- 10-Formyltetrahydrofolate <=> 5,10-Methenyltetrahydrofolate. 5,10-Methenyltetrahydrofolate + H2O <=> 10-Formyltetrahydrofolate + H+ (R01655, EC 3.5.4.9). Catalysed by methylenetetrahydrofolate dehydrogenase (NADP+) / methenyltetrahydrofolate cyclohydrolase: C0099_06570.
- 5,10-Methenyltetrahydrofolate <=> 5,10-Methylenetetrahydrofolate. 5,10-Methylenetetrahydrofolate + NADP+ <=> 5,10-Methenyltetrahydrofolate + NADPH (R01220, EC 1.5.1.5). Catalysed by methylenetetrahydrofolate dehydrogenase (NADP+) / methenyltetrahydrofolate cyclohydrolase: C0099_06570.
- 5,10-Methylenetetrahydrofolate <=> 5-Methyltetrahydrofolate. 5-Methyltetrahydrofolate + NAD+ <=> 5,10-Methylenetetrahydrofolate + NADH + H+ (R07168, EC 1.5.1.54). Catalysed by methylenetetrahydrofolate reductase (NADH): metF (C0099_02260).
- Maleic acid <=> Fumarate (R01087, EC 5.2.1.1). Catalysed by maleate isomerase: C0099_14920.
- (2R)-3-Sulfolactate <=> 3-Sulfopyruvate. (2R)-3-Sulfolactate + NAD+ <=> 3-Sulfopyruvate + NADH + H+ (R07136, EC 1.1.1.37). Catalysed by malate dehydrogenase: C0099_09415.
- 3-Oxopropanoate <=> Acetyl-CoA. 3-Oxopropanoate + CoA + NAD+ <=> Acetyl-CoA + CO2 + NADH + H+ (R00705, EC 1.2.1.18, 1.2.1.27). Catalysed by malonate-semialdehyde dehydrogenase (acetylating) / methylmalonate-semialdehyde dehydrogenase: mmsA (C0099_09580).
- 3-Oxopropanoate <=> Acetyl-CoA. 3-Oxopropanoate + CoA + NADP+ <=> Acetyl-CoA + CO2 + NADPH + H+ (R00706, EC 1.2.1.18). Catalysed by malonate-semialdehyde dehydrogenase (acetylating) / methylmalonate-semialdehyde dehydrogenase: mmsA.
- D-Fructose 6-phosphate <=> D-Fructose 1,6-bisphosphate. ATP + D-Fructose 6-phosphate <=> ADP + D-Fructose 1,6-bisphosphate (R00756, EC 2.7.1.11). Catalysed by ATP-dependent phosphofructokinase / diphosphate-dependent phosphofructokinase: C0099_05345.
- (S)-Malate <=> Pyruvate + CO2. (S)-Malate + NADP+ <=> Pyruvate + CO2 + NADPH + H+ (R00216, EC 1.1.1.40). Catalysed by malate dehydrogenase (oxaloacetate-decarboxylating)(NADP+): C0099_02515.
- Nitrate <=> Nitrite. Nitrate + Hydroquinone <=> Nitrite + Quinone + H2O (R09497, EC 1.7.5.1). Catalysed by nitrate reductase / nitrite oxidoreductase, alpha subunit: C0099_08640; nitrate reductase / nitrite oxidoreductase, beta subunit: narH; nitrate reductase gamma subunit: narI.
- Thiosulfate <=> Sulfate. Thiosulfate + 5 H2O + 8 Ferricytochrome c <=> 2 Sulfate + 8 Ferrocytochrome c + 10 H+ (R10151). Catalysed by L-cysteine S-thiosulfotransferase: soxA (C0099_11265); L-cysteine S-thiosulfotransferase: soxX (C0099_11260); S-sulfosulfanyl-L-cysteine sulfohydrolase: soxB (C0099_11255); sulfane dehydrogenase subunit SoxC: soxC (C0099_11285); sulfur-oxidizing protein SoxY: soxY (C0099_11275); sulfur-oxidizing protein SoxZ: soxZ (C0099_11270); S-disulfanyl-L-cysteine oxidoreductase SoxD: C0099_11280.
- Hydrogen sulfide <=> Sulfur. Hydrogen sulfide + 2 Ferricytochrome c <=> Sulfur + 2 Ferrocytochrome c + 2 H+ (R09499, EC 1.8.2.3). Catalysed by sulfide dehydrogenase [flavocytochrome c] flavoprotein chain: C0099_11300; cytochrome subunit of sulfide dehydrogenase: C0099_11295.
- (Z)-But-2-ene-1,2,3-tricarboxylate <=> (2S,3R)-3-Hydroxybutane-1,2,3-tricarboxylate. (2S,3R)-3-Hydroxybutane-1,2,3-tricarboxylate <=> (Z)-But-2-ene-1,2,3-tricarboxylate + H2O (R04425, EC 4.2.1.99). Catalysed by aconitate hydratase 2 / 2-methylisocitrate dehydratase: acnB; aconitate hydratase A / 2-methylisocitrate dehydratase: acnA.
- Glycolate <=> Glyoxylate. Glycolate + NADP+ <=> Glyoxylate + NADPH + H+ (R00465, EC 1.1.1.79). Catalysed by glyoxylate/hydroxypyruvate/2-ketogluconate reductase: C0099_10910.
- Glycolate <=> Glyoxylate. Glycolate + Oxygen <=> Glyoxylate + Hydrogen peroxide (R00475, EC 1.1.3.15). Catalysed by glycolate dehydrogenase FAD-linked subunit: C0099_12055; glycolate dehydrogenase FAD-binding subunit: C0099_12050; glycolate dehydrogenase iron-sulfur subunit: C0099_12045.
